553207.3 (emmamglass/ProbioticsAndWomensHealth): beta-Alanine metabolism
Organism: Corynebacterium matruchotii ATCC 14266
5 reactions and 7 genes.
The model file names no subsystems; reactions are grouped by the subsystem or pathway that their identifiers have in BiGG, VMH, KEGG or MetaCyc, so a group may be only a fragment of its pathway.
Gene identifiers with a prefix, such as dex:HWD60_13890, appear to be sequence matches in KEGG and can belong to other species.

1. 3-Hydroxypropionyl-CoA hydro-lyase, EC 4.2.1.116, 4.2.1.17
   3-Hydroxypropanoyl-CoA ⇌ Acrylyl-CoA + H2O  (cytosol)
   Genes: dex:HWD60_13890 or cmv:CMUST_04740 or cmv:CMUST_05195

2. Propanoyl-Coa:(Acceptor) 2,3-Oxidoreductase, EC 1.3.99.3
   Acrylyl-CoA + FADH2 → FAD + Propionyl-CoA  (cytosol)
   Genes: our:CEQ07_10780

3. 3-aminopropanal:NAD+ oxidoreductase, EC 1.2.1.-, 1.2.1.19, 1.2.1.3
   3-Aminopropanal + H2O + NAD ⇌ NADH + 2 H+ + beta-Alanine  (cytosol)
   Genes: sld:T261_0279

4. Pantoate:Beta-Alanine Ligase (Amp-Forming), EC 6.3.2.1
   beta-Alanine + Pantoate + ATP → PAN + PPi + AMP + 2 H+  (cytosol)
   Genes: cmv:CMUST_13360

5. 3-Aminopropanoate:2-oxoglutarate aminotransferase, EC 2.6.1.19, 2.6.1.55
   2-Oxoglutarate + beta-Alanine ⇌ 3-Oxopropanoate + L-Glutamate  (cytosol)
   Genes: samb:SAM23877_3994

Genes: dex:HWD60_13890, cmv:CMUST_04740, cmv:CMUST_05195, cmv:CMUST_13360, samb:SAM23877_3994, sld:T261_0279, our:CEQ07_10780